One subsystem of 585528.19 (emmamglass/bacterialvaginosis_interactions), a genome-scale metabolic model of Gardnerella vaginalis ATCC 14018 = JCM 11026: 3 reactions and 3 genes.
The model file names no subsystems; reactions are grouped by the subsystem or pathway that their identifiers have in BiGG, VMH, KEGG or MetaCyc, so a group may be only a fragment of its pathway.
The model names genes by KEGG entries, such as gvg:HMPREF0421_20964. These are probably homologs, not this organism's own genes.

1. Complex_II, EC 1.3.5.1
   Succinate + Q <=> Fumarate + QH2  (cytosol)
   Genes: gvg:HMPREF0421_20964 or gvg:HMPREF0421_20564

2. Fumarate Hydratase, EC 4.2.1.2
   L-Malate <=> H2O + Fumarate  (cytosol)
   Genes: ccv:CCV52592_0433

3. Acetyl-Coa:Oxaloacetate C-Acetyltransferase (Thioester-Hydrolysing), EC 2.3.3.1, 2.3.3.16, 2.3.3.3
   H2O + Acetyl-CoA + Oxaloacetate => Citrate + CoA + H+  (cytosol)

Genes: gvg:HMPREF0421_20964, gvg:HMPREF0421_20564, ccv:CCV52592_0433

Subsystem: Citrate cycle (TCA cycle)